# Cardiolipin Biosynthesis CL(a-13:0/i-13:0/14:0/18:2(9Z,11Z)) (PW587639)

Organism: Bos taurus
Category: Metabolic
Propagated by homology from PW385801

## Summary
Cardiolipin (CL) is an important component of the inner mitochondrial membrane where it constitutes about 20% of the total lipid composition. It is essential for the optimal function of numerous enzymes that are involved in mitochondrial energy metabolism (Wikipedia). Cardiolipin biosynthesis occurs mainly in the mitochondria, but there also exists an alternative synthesis route for CDP-diacylglycerol that takes place in the endoplasmic reticulum. This second route may supplement this pathway. All membrane-localized enzymes are coloured dark green in the image. First, dihydroxyacetone phosphate (or glycerone phosphate) from glycolysis is used by the cytosolic enzyme glycerol-3-phosphate dehydrogenase [NAD(+)] to synthesize sn-glycerol 3-phosphate. Second, the mitochondrial outer membrane enzyme glycerol-3-phosphate acyltransferase esterifies an acyl-group to the sn-1 position of sn-glycerol 3-phosphate to form 1-acyl-sn-glycerol 3-phosphate (lysophosphatidic acid or LPA). Third, the enzyme 1-acyl-sn-glycerol-3-phosphate acyltransferase converts LPA into phosphatidic acid (PA or 1,2-diacyl-sn-glycerol 3-phosphate) by esterifying an acyl-group to the sn-2 position of the glycerol backbone. PA is then transferred to the inner mitochondrial membrane to continue cardiolipin synthesis. Fourth, magnesium-dependent phosphatidate cytidylyltransferase catalyzes the conversion of PA into CDP-diacylglycerol. Fifth, CDP-diacylglycerol--glycerol-3-phosphate 3-phosphatidyltransferase synthesizes phosphatidylglycerophosphate (PGP). Sixth, phosphatidylglycerophosphatase and protein-tyrosine phosphatase dephosphorylates PGP to form phosphatidylglycerol (PG). Last, cardiolipin synthase catalyzes the synthesis of cardiolipin by transferring a phosphatidyl group from a second CDP-diacylglycerol to PG. It requires a divalent metal cation cofactor.

## Proteins
Glycerol-3-phosphate dehydrogenase [NAD(+)], cytoplasmic (GPD1, Q5EA88); Glycerol-3-phosphate dehydrogenase [NAD(+)], cytoplasmic (GPD1, Q2HJE6); Phosphatidate cytidylyltransferase 2 (CDS2, A0JNC1); CDP-diacylglycerol--glycerol-3-phosphate 3-phosphatidyltransferase, mitochondrial (PGS1, Q2KJ28); Glycerol-3-phosphate acyltransferase; 1-Acyl-sn-glycerol-3-phosphate acyltransferase epsilon; Phosphatidylglycerophosphatase and protein-tyrosine phosphatase 1; Cardiolipin synthase

## Genes in the diagram
GPAM, AGPAT4, PTPMT1, CRLS1

## Metabolites
Anteisotridecanoyl-CoA; CDP-DG(a-13:0/i-13:0); Coenzyme A; Cytidine monophosphate; Cytidine triphosphate; Dihydroxyacetone phosphate; Glycerol 3-phosphate; Hydrogen Ion; Isotridecanoyl-CoA; LysoPA(a-13:0/0:0); NAD; NADH; PA(a-13:0/i-13:0); PG(16:0/16:0); PGP(a-13:0/i-13:0); Phosphate; Pyrophosphate; Water

## Reactions among these elements
1. Dihydroxyacetone phosphate + NADH => Glycerol 3-phosphate + NAD; enzyme: Glycerol-3-phosphate dehydrogenase [NAD(+)], cytoplasmic (GPD1)
2. Anteisotridecanoyl-CoA + Glycerol 3-phosphate => Coenzyme A + LysoPA(a-13:0/0:0); enzyme: Glycerol-3-phosphate acyltransferase
3. LysoPA(a-13:0/0:0) + Isotridecanoyl-CoA => PA(a-13:0/i-13:0) + Coenzyme A; enzyme: 1-Acyl-sn-glycerol-3-phosphate acyltransferase epsilon
4. Cytidine triphosphate + PA(a-13:0/i-13:0) => Pyrophosphate + CDP-DG(a-13:0/i-13:0); enzyme: Phosphatidate cytidylyltransferase 2
5. CDP-DG(a-13:0/i-13:0) + Glycerol 3-phosphate => PGP(a-13:0/i-13:0) + Cytidine monophosphate; enzyme: CDP-diacylglycerol--glycerol-3-phosphate 3-phosphatidyltransferase, mitochondrial